Cardiolipin Biosynthesis CL(i-12:0/i-18:0/i-16:0/i-21:0) (SMP0053196, PW054104)

Organism: Homo sapiens
Category: Disease

Description
Cardiolipin (CL) is an important component of the inner mitochondrial membrane where it constitutes about 20% of the total lipid composition. It is essential for the optimal function of numerous enzymes that are involved in mitochondrial energy metabolism. (Wikipedia) Cardiolipin biosynthesis occurs mainly in the mitochondria, but there also exists an alternative synthesis route for CDP-diacylglycerol that takes place in the endoplasmic reticulum. This second route may supplement this pathway. All membrane-localized enzymes are coloured dark green in the image. First, dihydroxyacetone phosphate (or glycerone phosphate) from glycolysis is used by the cytosolic enzyme glycerol-3-phosphate dehydrogenase [NAD(+)] to synthesize sn-glycerol 3-phosphate. Second, the mitochondrial outer membrane enzyme glycerol-3-phosphate acyltransferase esterifies an acyl-group to the sn-1 position of sn-glycerol 3-phosphate to form 1-acyl-sn-glycerol 3-phosphate (lysophosphatidic acid or LPA). Third, the enzyme 1-acyl-sn-glycerol-3-phosphate acyltransferase converts LPA into phosphatidic acid (PA or 1,2-diacyl-sn-glycerol 3-phosphate) by esterifying an acyl-group to the sn-2 position of the glycerol backbone. PA is then transferred to the inner mitochondrial membrane to continue cardiolipin synthesis. Fourth, magnesium-dependent phosphatidate cytidylyltransferase catalyzes the conversion of PA into CDP-diacylglycerol. Fifth, CDP-diacylglycerol--glycerol-3-phosphate 3-phosphatidyltransferase synthesizes phosphatidylglycerophosphate (PGP). Sixth, phosphatidylglycerophosphatase and protein-tyrosine phosphatase dephosphorylates PGP to form phosphatidylglycerol (PG). Last, cardiolipin synthase catalyzes the synthesis of cardiolipin by transferring a phosphatidyl group from a second CDP-diacylglycerol to PG. It requires a divalent metal cation cofactor. Newly synthesized cardiolipins undergo remodeling, a process carried out by the enzyme tafazzin. A mutated tafazzin gene disrupts this post-synthetic remodeling and causes Barth syndrome (BTHS), an X-linked human disease (PMID: 16973164). BTHS patients seem to lack acyl specificity and consequently, many potential cardiolipin species can exist (PMID: 16226238).

Steps
1. NADH + Dihydroxyacetone phosphate + Hydrogen Ion => NAD + Glycerol 3-phosphate; catalyst: Glycerol-3-phosphate dehydrogenase [NAD(+)], cytoplasmic (GPD1)
2. Isododecanoyl-CoA + Glycerol 3-phosphate => Coenzyme A + LPA(i-12:0/0:0); catalyst: Glycerol-3-phosphate acyltransferase 1, mitochondrial (GPAM)
3. LPA(i-12:0/0:0) + Isooctadecanoyl-CoA => Coenzyme A + PA(i-12:0/i-18:0); catalyst: 1-acyl-sn-glycerol-3-phosphate acyltransferase epsilon (AGPAT5)
4. Cytidine triphosphate + PA(i-12:0/i-18:0) => CDP-DG(i-12:0/i-18:0) + Pyrophosphate; catalyst: Phosphatidate cytidylyltransferase 2 (CDS2); EC 2.7.7.41
5. CDP-DG(i-12:0/i-18:0) + Glycerol 3-phosphate => Cytidine monophosphate + PGP(i-12:0/i-18:0); catalyst: CDP-diacylglycerol--glycerol-3-phosphate 3-phosphatidyltransferase, mitochondrial (PGS1); EC 2.7.8.5
6. Water + PGP(i-12:0/i-18:0) => PG(i-12:0/i-18:0) + Phosphate; catalyst: Phosphatidylglycerophosphatase and protein-tyrosine phosphatase 1 (PTPMT1)
7. CDP-DG(i-16:0/i-21:0) + PG(i-12:0/i-18:0) => Cytidine monophosphate + CL(i-12:0/i-18:0/i-16:0/i-21:0); catalyst: Cardiolipin synthase (CRLS1)

Linked pathways
Glycolysis via Dihydroxyacetone phosphate

Proteins
Phosphatidate cytidylyltransferase 2 (CDS2, O95674); Cardiolipin synthase (CRLS1, Q9UJA2); CDP-diacylglycerol--glycerol-3-phosphate 3-phosphatidyltransferase, mitochondrial (PGS1, Q32NB8); Glycerol-3-phosphate acyltransferase 1, mitochondrial (GPAM, Q9HCL2); Glycerol-3-phosphate dehydrogenase [NAD(+)], cytoplasmic (GPD1, P21695); Phosphatidylglycerophosphatase and protein-tyrosine phosphatase 1 (PTPMT1, Q8WUK0); 1-acyl-sn-glycerol-3-phosphate acyltransferase epsilon (AGPAT5, Q9NUQ2)

Metabolites
CDP-DG(i-12:0/i-18:0); CDP-DG(i-16:0/i-21:0); CL(i-12:0/i-18:0/i-16:0/i-21:0); Coenzyme A; Cytidine monophosphate; Cytidine triphosphate; Dihydroxyacetone phosphate; Glycerol 3-phosphate; Hydrogen Ion; Isododecanoyl-CoA; Isooctadecanoyl-CoA; LPA(i-12:0/0:0); NAD; NADH; PA(i-12:0/i-18:0); PG(i-12:0/i-18:0); PGP(i-12:0/i-18:0); Phosphate; Pyrophosphate; Water

References
PMID 16678169, PMID 21173190, PMID 22409430, PMID 18238778, PMID 16460752, PMID 24549054, PMID 7772607, PMID 14702039, PMID 17974005